A KEGG organism pathway
Organism: Klebsiella pneumoniae subsp. pneumoniae MGH 78578 (serotype K52) (Prokaryotes > Bacteria > Enterobacteria > Klebsiella)
Projected from a reference pathway through KEGG orthologs, so not all of it need apply to this organism.

Reactions:
- 2-Hydroxy-2,4-pentadienoate => 4-Hydroxy-2-oxopentanoate. 2-Hydroxy-2,4-pentadienoate + H2O <=> 4-Hydroxy-2-oxopentanoate (R02601, EC 4.2.1.80). Catalysed by 2-keto-4-pentenoate hydratase: mhpD (KPN_02119).
- 4-Hydroxy-2-oxopentanoate => Pyruvate + Acetaldehyde. Acetaldehyde + Pyruvate <=> 4-Hydroxy-2-oxopentanoate (R00750, EC 4.1.3.39). Catalysed by 4-hydroxy 2-oxovalerate aldolase: mhpE (KPN_02117).
- Acetaldehyde => Acetyl-CoA. Acetaldehyde + CoA + NAD+ <=> Acetyl-CoA + NADH + H+ (R00228, EC 1.2.1.10). Catalysed by acetaldehyde dehydrogenase: mhpF (KPN_02118).
- 2-Hydroxymuconate <=> gamma-Oxalocrotonate (R03966, EC 5.3.2.6). Catalysed by 4-oxalocrotonate tautomerase: ydcE (KPN_01895), KPN_02049.

This pathway is Dioxin degradation - Klebsiella pneumoniae subsp. pneumoniae MGH 78578 (serotype K52).
KEGG pathway kpn00621
Class: Metabolism > Xenobiotics biodegradation and metabolism
